Lactobacillus salivarius strain CCuG47826 (Tjmoutinho/Lactobacillus): Peptidoglycan biosynthesis
Organism: Ligilactobacillus salivarius
7 reactions and 4 genes.
The model file names no subsystems; reactions are grouped by the subsystem or pathway that their identifiers have in BiGG, VMH, KEGG or MetaCyc, so a group may be only a fragment of its pathway.

reaction | equation | compartment | EC | gene rule | PMID
UDP-N-acetylmuramoyl-L-alanyl-D-glutamate:L-lysine gamma-ligase (ADP-forming) | ATP + L-Lysine + UDP-N-acetylmuramoyl-L-alanyl-D-glutamate <-> ADP + Phosphate + H+ + UDP-N-acetylmuramoyl-L-alanyl-D-glutamyl-L-lysine | cytosol | 6.3.2.7 | 1624__SBML_DOT<SBML_DOT__peg_._1747 | -
Undecaprenyl-diphosphate phosphohydrolase | H2O + Bactoprenyl diphosphate -> Phosphate + 2 H+ + Undecaprenylphosphate | cytosol | 3.6.1.27 | - | -
UDPMurAc(oyl-L-Ala-D-gamma-Glu-L-Lys-D-Ala-D-Ala):undecaprenyl-phosphate phospho-N-acetylmuramoyl-pentapeptide-transferase | Undecaprenylphosphate + UDPMurAc(oyl-L-Ala-D-gamma-Glu-L-Lys-D-Ala-D-Ala) <-> UMP + MurAc(oyl-L-Ala-D-gamma-Glu-L-Lys-D-Ala-D-Ala)-diphospho- undecaprenol | cytosol | 2.7.8.13 | 1624__SBML_DOT<SBML_DOT__peg_._293 | -
UDP-N-acetylmuramoyl-L-alanyl-gamma-D-glutamyl-meso-2,6-diaminopimeloyl-D-alanyl-D-alanine:undecaprenyl-phosphate phospho-N-acetylmuramoyl-pentapeptide-transferase | Undecaprenylphosphate + UDP-N-acetylmuramoyl-L-alanyl-D-glutamyl-6-carboxy-L-lysyl-D-alanyl- D-alanine <-> UMP + Undecaprenyl-diphospho-N-acetylmuramoyl-L-alanyl-D-glutamyl-meso-2-6-diaminopimeloyl-D-alanyl-D-alanine | cytosol | 2.7.8.13 | 1624__SBML_DOT<SBML_DOT__peg_._293 | -
UDP-N-acetyl-D-glucosamine:undecaprenyl-diphospho-N-acetylmuramoyl-L-alanyl-gamma-D-glutamyl-meso-2,6-diaminopimeloyl-D-alanyl-D-alanine 4-beta-N-acetylglucosaminlytransferase | UDP-N-acetylglucosamine + Undecaprenyl-diphospho-N-acetylmuramoyl-L-alanyl-D-glutamyl-meso-2-6-diaminopimeloyl-D-alanyl-D-alanine <-> UDP + Undecaprenyl-diphospho-N-acetylmuramoyl--N-acetylglucosamine-L-ala-D-glu-meso-2-6-diaminopimeloyl-D-ala-D-ala | cytosol | 2.4.1.227 | 1624__SBML_DOT<SBML_DOT__peg_._291 | -
UDP-N-acetyl-D-glucosamine:N-acetyl-alpha-D-muramyl(oyl-L-Ala-gamma-D-Glu-L-Lys-D-Ala-D-Ala)-diphosphoundecaprenol 4-beta-N-acetylglucosaminlytransferase | UDP-N-acetylglucosamine + MurAc(oyl-L-Ala-D-gamma-Glu-L-Lys-D-Ala-D-Ala)-diphospho- undecaprenol <-> UDP + Undecaprenyl-diphospho-N-acetylmuramoyl-(N-acetylglucosamine)-L-alanyl-gamma-D-glutamyl-L-lysyl-D-alanyl-D-alanine | cytosol | 2.4.1.227 | 1624__SBML_DOT<SBML_DOT__peg_._291 | -
Undecaprenyl-diphospho-N-acetylmuramoyl-(N-acetylglucosamine)-L-alanyl-gamma-D-glutamyl-L-lysyl-D-alanyl-D-alanine:ammonia ligase (ADP-forming) | ATP + NH3 + Undecaprenyl-diphospho-N-acetylmuramoyl-(N-acetylglucosamine)-L-alanyl-gamma-D-glutamyl-L-lysyl-D-alanyl-D-alanine -> ADP + Phosphate + H+ + Undecaprenyl-diphospho-N-acetylmuramoyl-(N-acetylglucosamine)-L-alanyl-D-isoglutaminyl-L-lysyl-D-alanyl-D-alanine | cytosol | 6.3.5.- | 1624__SBML_DOT<SBML_DOT__peg_._1756 | -